One subsystem of complete metabolite info (LewisLabUCSD/celegans_reconciliation), a genome-scale metabolic model of an organism or community that the file does not name: 4 reactions and 2 genes.

1. Lipoyl(octanoyl) transferase, EC 2.3.1.181
   Oxaloacetate [cytosol] + Ammonia [nucleus] -> ACP [extracellular space] + Octadecanoate (n-C18:0) [mitochondrion]

2. RXN0_949_c, EC 2.8.1.8
   2 D-Ribulose 5-phosphate [cytosol] + 2 amehl [extracellular space] + Octadecanoate (n-C18:0) [mitochondrion] -> 2 Mercaptopyruvate [cytosol] + 2 Deoxyadenosine [nucleus] + (R)-S-Lactoylglutathione [mitochondrion]
   Genes: M01F1.3
   Note: proteins: M01F1.3

3. lipoate—protein ligase, EC 2.7.7.63
   Guanine [mitochondrion] + L-Allo-threonine [cytosol] + lgt_S [mitochondrion] -> (R)-S-Lactoylglutathione [nucleus] + polypeptide [cytosol]

4. lipoate—protein ligase, EC 2.7.7.63
   (R)-S-Lactoylglutathione [nucleus] + Ammonia [nucleus] -> S-Adenosylmethioninamine [nucleus] + (R)-S-Lactoylglutathione [mitochondrion]
   Genes: gip-2
   Note: proteins: C45G3.3

Genes: gip-2, M01F1.3

Subsystem: lipoic acid metabolism